One subsystem of Path2Models BMID000000141646, a genome-scale metabolic model of Petrotoga mobilis (strain DSM 10674 / SJ95): 7 reactions and 6 genes.
The model assigns no subsystems; reactions are grouped by the KEGG pathway of their KEGG reaction, so a group may be only a fragment of its pathway. Arrows are two-way because the pipeline did not curate directions.

- Thiamin triphosphate + ADP <=> ATP + Thiamine diphosphate in the intracellular. ATP:thiamine-diphosphate phosphotransferase (EC 2.7.4.15, 2.7.6.2), encoded by Pmob_1363. KEGG R00616.
- H2O + Thiamine diphosphate <=> H(+) + thiamine(1+) monophosphate(2-) + phosphate in the intracellular. Thiamin diphosphate phosphohydrolase (EC 3.6.1.15), encoded by Pmob_1742. KEGG R00615.
- ATP + thiamine(1+) monophosphate(2-) <=> ADP + Thiamine diphosphate in the intracellular. ATP:thiamin-phosphate phosphotransferase (EC 2.7.4.16), encoded by Pmob_1742. KEGG R00617.
- H(+) + AMP + Thiamine diphosphate <=> ATP + Thiamine in the intracellular. ATP:thiamine diphosphotransferase (EC 2.7.6.2), encoded by Pmob_1363. KEGG R00619.
- Thiamin triphosphate + H2O <=> H(+) + Thiamine diphosphate + phosphate in the intracellular. Thiamin-triphosphate phosphohydrolase (EC 3.6.1.28), encoded by Pmob_1363. KEGG R00618.
- L-cysteine zwitterion + [Enzyme]-cysteine <=> L-alanine zwitterion + [Enzyme]-S-sulfanylcysteine in the intracellular. L-cysteine:[ThiI] sulfurtransferase (EC 2.8.1.7), encoded by Pmob_0097 or Pmob_0653. KEGG R07460.
- H(+) + pyruvate + D-glyceraldehyde 3-phosphate <=> CO(2) + 1-deoxy-D-xylulose 5-phosphate(2-) in the intracellular. 1-Deoxy-D-xylulose-5-phosphate pyruvate-lyase (carboxylating) (EC 2.2.1.7), encoded by Pmob_1001 or MetaCyc_GH51_1034_MONOMER. KEGG R05636.

Genes: Pmob_1363, Pmob_1742, Pmob_0097, Pmob_0653, Pmob_1001, MetaCyc_GH51_1034_MONOMER

Subsystem: Thiamine metabolism